Metabolic pathways - Candidatus Desulforudis audaxviator (part 5 of 5)
KEGG pathway dau01100
Organism: Candidatus Desulforudis audaxviator (Prokaryotes > Bacteria > Clostridia > Desulforudis)
Derived from the reference map by orthology, which does not show that the pathway is active here.

## Further reactions
- Heme <=> Heme O. Heme + H2O + trans,trans-Farnesyl diphosphate <=> Heme O + Diphosphate (R07411, EC 2.5.1.141). Catalysed by heme o synthase: Daud_2102.
- Hydroxyproline <=> L-1-Pyrroline-3-hydroxy-5-carboxylate. Hydroxyproline + NAD+ <=> L-1-Pyrroline-3-hydroxy-5-carboxylate + NADH + H+ (R03291, EC 1.5.1.2). Catalysed by pyrroline-5-carboxylate reductase: Daud_1412.
- Hydroxyproline <=> L-1-Pyrroline-3-hydroxy-5-carboxylate. Hydroxyproline + NADP+ <=> L-1-Pyrroline-3-hydroxy-5-carboxylate + NADPH + H+ (R03293, EC 1.5.1.2). Catalysed by pyrroline-5-carboxylate reductase: Daud_1412.
- alpha-D-Ribose 1-phosphate <=> D-Ribose 5-phosphate (R01057, EC 5.4.2.7). Catalysed by phosphopentomutase: Daud_1281.
- UMP <=> UTP. UTP + H2O <=> UMP + Diphosphate (R00662, EC 3.6.1.-). Catalysed by nucleoside triphosphate pyrophosphatase: Daud_1468.
- UMP <=> Uridine. UMP + H2O <=> Uridine + Orthophosphate (R00963, EC 3.1.3.5). Catalysed by 5'/3'-nucleotidase: Daud_1231.
- UMP <=> Uracil. UMP + Diphosphate <=> Uracil + 5-Phospho-alpha-D-ribose 1-diphosphate (R00966, EC 2.4.2.9). Catalysed by pyrimidine operon attenuation protein / uracil phosphoribosyltransferase: Daud_1306.
- Thiamin diphosphate <=> Thiamin monophosphate. Thiamin diphosphate + H2O <=> Thiamin monophosphate + Orthophosphate (R00615, EC 3.6.1.-). Catalysed by ribosome biogenesis GTPase / thiamine phosphate phosphatase: Daud_1587.
- Thiamin diphosphate <=> Thiamin triphosphate. Thiamin diphosphate + ADP <=> Thiamin triphosphate + AMP (R11319, EC 2.7.4.3). Catalysed by adenylate kinase: Daud_1111.
- 2-Polyprenyl-6-methoxy-1,4-benzoquinone <=> 2-Polyprenyl-3-methyl-6-methoxy-1,4-benzoquinone. 2-Polyprenyl-6-methoxy-1,4-benzoquinone + S-Adenosyl-L-methionine <=> 2-Polyprenyl-3-methyl-6-methoxy-1,4-benzoquinone + S-Adenosyl-L-homocysteine (R08774). Catalysed by demethylmenaquinone methyltransferase / 2-methoxy-6-polyprenyl-1,4-benzoquinol methylase: Daud_1087.
- L-Aspartate 4-semialdehyde <=> L-Homocysteine. Hydrogen sulfide + L-Aspartate 4-semialdehyde + 2 Reduced ferredoxin + 2 H+ <=> L-Homocysteine + H2O + 2 Oxidized ferredoxin (R12505, EC 2.8.1.16). Catalysed by L-aspartate semialdehyde sulfurtransferase: Daud_0911; L-aspartate semialdehyde sulfurtransferase ferredoxin: Daud_0910.
- meso-2,6-Diaminoheptanedioate <=> UDP-N-acetylmuramoyl-L-alanyl-gamma-D-glutamyl-meso-2,6-diaminopimelate. ATP + UDP-N-acetylmuramoyl-L-alanyl-D-glutamate + meso-2,6-Diaminoheptanedioate <=> ADP + Orthophosphate + UDP-N-acetylmuramoyl-L-alanyl-gamma-D-glutamyl-meso-2,6-diaminopimelate (R02788, EC 6.3.2.13). Catalysed by UDP-N-acetylmuramoyl-L-alanyl-D-glutamate--2,6-diaminopimelate ligase: Daud_1441.
- UDP-N-acetylmuramoyl-L-alanyl-gamma-D-glutamyl-meso-2,6-diaminopimelate <=> UDP-N-acetylmuramoyl-L-alanyl-D-glutamyl-6-carboxy-L-lysyl-D-alanyl-D-alanine. ATP + UDP-N-acetylmuramoyl-L-alanyl-gamma-D-glutamyl-meso-2,6-diaminopimelate + D-Alanyl-D-alanine <=> ADP + Orthophosphate + UDP-N-acetylmuramoyl-L-alanyl-D-glutamyl-6-carboxy-L-lysyl-D-alanyl-D-alanine (R04617, EC 6.3.2.10). Catalysed by UDP-N-acetylmuramoyl-tripeptide--D-alanyl-D-alanine ligase: Daud_1440.
- UDP-N-acetylmuramoyl-L-alanyl-D-glutamyl-6-carboxy-L-lysyl-D-alanyl-D-alanine <=> Undecaprenyl-diphospho-N-acetylmuramoyl-L-alanyl-D-glutamyl-meso-2,6-diaminopimeloyl-D-alanyl-D-alanine. UDP-N-acetylmuramoyl-L-alanyl-D-glutamyl-6-carboxy-L-lysyl-D-alanyl-D-alanine + di-trans,poly-cis-Undecaprenyl phosphate <=> UMP + Undecaprenyl-diphospho-N-acetylmuramoyl-L-alanyl-D-glutamyl-meso-2,6-diaminopimeloyl-D-alanyl-D-alanine (R05630, EC 2.7.8.13). Catalysed by phospho-N-acetylmuramoyl-pentapeptide-transferase: Daud_1439.
- Undecaprenyl-diphospho-N-acetylmuramoyl-L-alanyl-D-glutamyl-meso-2,6-diaminopimeloyl-D-alanyl-D-alanine <=> Undecaprenyl-diphospho-N-acetylmuramoyl-(N-acetylglucosamine)-L-alanyl-D-glutamyl-meso-2,6-diaminopimeloyl-D-alanyl-D-alanine. Undecaprenyl-diphospho-N-acetylmuramoyl-L-alanyl-D-glutamyl-meso-2,6-diaminopimeloyl-D-alanyl-D-alanine + UDP-N-acetyl-alpha-D-glucosamine <=> Undecaprenyl-diphospho-N-acetylmuramoyl-(N-acetylglucosamine)-L-alanyl-D-glutamyl-meso-2,6-diaminopimeloyl-D-alanyl-D-alanine + UDP (R05032, EC 2.4.1.227). Catalysed by UDP-N-acetylglucosamine--N-acetylmuramyl-(pentapeptide) pyrophosphoryl-undecaprenol N-acetylglucosamine transferase: Daud_1436.
- Sucrose <=> D-Glucose + D-Fructose. Sucrose + H2O <=> D-Fructose + D-Glucose (R00801, EC 3.2.1.20). Catalysed by alpha-glucosidase: Daud_0015.
- UDP-glucose <=> alpha,alpha'-Trehalose 6-phosphate. UDP-glucose + alpha-D-Glucose 6-phosphate <=> UDP + alpha,alpha'-Trehalose 6-phosphate (R02737, EC 2.4.1.15). Catalysed by trehalose 6-phosphate synthase/phosphatase: Daud_1655.
- alpha,alpha'-Trehalose 6-phosphate <=> alpha,alpha-Trehalose. alpha,alpha'-Trehalose 6-phosphate + H2O <=> alpha,alpha-Trehalose + Orthophosphate (R02778, EC 3.1.3.12). Catalysed by trehalose 6-phosphate phosphatase: Daud_1656; trehalose 6-phosphate synthase/phosphatase: Daud_1655.
- Nicotinate D-ribonucleotide <=> Nicotinate D-ribonucleoside. Nicotinate D-ribonucleotide + H2O <=> Nicotinate D-ribonucleoside + Orthophosphate (R03346, EC 3.1.3.5). Catalysed by 5'/3'-nucleotidase: Daud_1231.
- NAD+ <=> NADP+. ATP + NAD+ <=> ADP + NADP+ (R00104, EC 2.7.1.23). Catalysed by NAD+ kinase: Daud_1029.
- NAD+ <=> Nicotinamide. NAD+ + Histone N6-acetyl-L-lysine + H2O <=> Nicotinamide + Histone-L-lysine + O-Acetyl-ADP-ribose + H+ (R10633, EC 2.3.1.286). Catalysed by NAD-dependent protein deacetylase/lipoamidase: Daud_0098.
- NAD+ <=> Nicotinamide. NAD+ + Protein N6-acetyl-L-lysine + H2O <=> Nicotinamide + Protein lysine + O-Acetyl-ADP-ribose + H+ (R10634, EC 2.3.1.286). Catalysed by NAD-dependent protein deacetylase/lipoamidase: Daud_0098.
- dGDP <=> dGTP. dGTP + Pyruvate <=> dGDP + Phosphoenolpyruvate (R01858, EC 2.7.1.40). Catalysed by pyruvate kinase: Daud_1056.
- dGDP <=> dGMP. ATP + dGMP <=> ADP + dGDP (R02090, EC 2.7.4.8). Catalysed by guanylate kinase: Daud_1597.
- dCDP <=> dCMP. ATP + dCMP <=> ADP + dCDP (R01665, EC 2.7.4.25). Catalysed by CMP/dCMP kinase: Daud_1180.
- L-Alanine <=> D-Alanine (R00401, EC 5.1.1.1). Catalysed by alanine racemase: Daud_0472.
- Formylmethanofuran <=> Formate. Formylmethanofuran + H2O <=> Formate + Methanofuran (R08060, EC 1.2.7.12). Catalysed by formylmethanofuran dehydrogenase subunit E: Daud_1104.
- Formate <=> CO2. Formate + NAD+ <=> H+ + CO2 + NADH (R00519, EC 1.17.1.9). Catalysed by formate dehydrogenase major subunit: Daud_1580, Daud_1581; formate dehydrogenase iron-sulfur subunit: Daud_0134, Daud_0369, Daud_1043, Daud_1579; formate dehydrogenase subunit gamma: Daud_1941.
- Formate <=> CO2. Formate + Coenzyme F420 <=> CO2 + Reduced coenzyme F420 (R10797, EC 1.17.98.3). Catalysed by formate dehydrogenase (coenzyme F420) beta subunit: Daud_0567.
- Indole <=> L-Tryptophan. L-Serine + Indole <=> L-Tryptophan + H2O (R00674, EC 4.2.1.20). Catalysed by tryptophan synthase alpha chain: Daud_1185; tryptophan synthase beta chain: Daud_1186; tryptophan synthase beta chain: Daud_1205.
- Thymine <=> Thymidine. Thymidine + Orthophosphate <=> Thymine + 2-Deoxy-D-ribose 1-phosphate (R01570, EC 2.4.2.2). Catalysed by pyrimidine-nucleoside phosphorylase: Daud_1280.
- dTTP <=> dTMP. dTTP + H2O <=> dTMP + Diphosphate (R11323, EC 3.6.1.-). Catalysed by nucleoside triphosphate pyrophosphatase: Daud_1468.
- Thymidine <=> dTMP. dTMP + H2O <=> Thymidine + Orthophosphate (R01569, EC 3.1.3.5). Catalysed by 5'/3'-nucleotidase: Daud_1231.
- 7,8-Diaminononanoate <=> 8-Amino-7-(carboxyamino)nonanoate. 7,8-Diaminononanoate + CO2 <=> 8-Amino-7-(carboxyamino)nonanoate (R12933, EC 6.3.3.3). Catalysed by dethiobiotin synthetase: Daud_1327.
- Biotin <=> Biotinyl-5'-AMP. ATP + Biotin <=> Diphosphate + Biotinyl-5'-AMP (R01074, EC 6.3.4.15). Catalysed by BirA family transcriptional regulator, biotin operon repressor / biotin---[acetyl-CoA-carboxylase] ligase: Daud_0125.
- Biotinyl-5'-AMP <=> Holo-[carboxylase]. Biotinyl-5'-AMP + Apo-[carboxylase] <=> AMP + Holo-[carboxylase] (R05145, EC 6.3.4.15). Catalysed by BirA family transcriptional regulator, biotin operon repressor / biotin---[acetyl-CoA-carboxylase] ligase: Daud_0125.
- Starch <=> Dextrin. Starch <=> Dextrin + Maltose (R02112, EC 3.2.1.1). Catalysed by maltose alpha-D-glucosyltransferase / alpha-amylase: Daud_0851.
- Maltodextrin <=> Maltose. Maltodextrin + H2O <=> Maltose (R11262, EC 3.2.1.1). Catalysed by maltose alpha-D-glucosyltransferase / alpha-amylase: Daud_0851.
- Maltose <=> D-Glucose. Maltose + H2O <=> 2 D-Glucose (R00028, EC 3.2.1.20). Catalysed by alpha-glucosidase: Daud_0015.
- Maltose <=> alpha,alpha-Trehalose (R01557, EC 5.4.99.16). Catalysed by maltose alpha-D-glucosyltransferase / alpha-amylase: Daud_0851.
- Maltose <=> D-Glucose. Amylose + n D-Glucose <=> n Maltose (R05196, EC 2.4.1.25). Catalysed by 4-alpha-glucanotransferase: Daud_0866.
- S-Adenosyl-L-homocysteine <=> S-Inosyl-L-homocysteine. S-Adenosyl-L-homocysteine + H2O <=> S-Inosyl-L-homocysteine + Ammonia (R00193, EC 3.5.4.28). Catalysed by 5-methylthioadenosine/S-adenosylhomocysteine deaminase: Daud_0651.
- O-Acetyl-L-serine <=> S-Sulfo-L-cysteine. O-Acetyl-L-serine + Thiosulfate <=> S-Sulfo-L-cysteine + Acetate (R03132, EC 2.5.1.144). Catalysed by S-sulfo-L-cysteine synthase (O-acetyl-L-serine-dependent): Daud_1311.
- Reduced FMN <=> Prenylated FMNH2. Dimethylallyl phosphate + Reduced FMN <=> Prenylated FMNH2 + Orthophosphate (R11225, EC 2.5.1.129). Catalysed by flavin prenyltransferase: Daud_0482.
- Molybdoenzyme molybdenum cofactor <=> Guanylyl molybdenum cofactor. Molybdoenzyme molybdenum cofactor + GTP <=> Guanylyl molybdenum cofactor + Diphosphate (R11581, EC 2.7.7.77). Catalysed by molybdopterin-guanine dinucleotide biosynthesis protein: Daud_0985.
- Propanoate <=> Propanoyl-CoA. ATP + Propanoate + CoA <=> ADP + Orthophosphate + Propanoyl-CoA (R00920, EC 6.2.1.13). Catalysed by acetate---CoA ligase (ADP-forming): Daud_0895.
- Propanoate <=> Propanoyl-CoA. ATP + Propanoate + CoA <=> AMP + Diphosphate + Propanoyl-CoA (R00925, EC 6.2.1.1). Catalysed by acetyl-CoA synthetase: Daud_1572.
- D-Tagatose 6-phosphate <=> D-Tagatose 1,6-bisphosphate. D-Tagatose 6-phosphate + ATP <=> D-Tagatose 1,6-bisphosphate + ADP (R03236, EC 2.7.1.11). Catalysed by 6-phosphofructokinase 1: Daud_1055; ATP-dependent phosphofructokinase / diphosphate-dependent phosphofructokinase: Daud_1116.
- D-Tagatose 6-phosphate <=> D-Tagatose 1,6-bisphosphate. CTP + D-Tagatose 6-phosphate <=> CDP + D-Tagatose 1,6-bisphosphate (R03237, EC 2.7.1.11). Catalysed by 6-phosphofructokinase 1: Daud_1055.
- D-Tagatose 6-phosphate <=> D-Tagatose 1,6-bisphosphate. UTP + D-Tagatose 6-phosphate <=> UDP + D-Tagatose 1,6-bisphosphate (R03238, EC 2.7.1.11). Catalysed by 6-phosphofructokinase 1: Daud_1055.
- D-Tagatose 6-phosphate <=> D-Tagatose 1,6-bisphosphate. ITP + D-Tagatose 6-phosphate <=> IDP + D-Tagatose 1,6-bisphosphate (R03239, EC 2.7.1.11). Catalysed by 6-phosphofructokinase 1: Daud_1055.
- Putrescine <=> 4-Aminobutyraldehyde. Putrescine + 2-Oxoglutarate <=> 4-Aminobutyraldehyde + L-Glutamate (R01155, EC 2.6.1.82). Catalysed by putrescine aminotransferase: Daud_0653.
- 3,4-Dihydroxymandelaldehyde <=> 3,4-Dihydroxyphenylethyleneglycol. 3,4-Dihydroxyphenylethyleneglycol + NAD+ <=> 3,4-Dihydroxymandelaldehyde + NADH + H+ (R04880, EC 1.1.1.1). Catalysed by acetaldehyde dehydrogenase / alcohol dehydrogenase: Daud_2043.
- 3'-Phosphoadenylyl sulfate <=> Adenylyl sulfate. 3'-Phosphoadenylyl sulfate + H2O <=> Adenylyl sulfate + Orthophosphate (R00508, EC 3.1.3.7). Catalysed by bifunctional oligoribonuclease and PAP phosphatase NrnA: Daud_0928.
- sn-Glycerol 3-phosphate <=> Glycerone phosphate. sn-Glycerol 3-phosphate + NAD+ <=> Glycerone phosphate + NADH + H+ (R00842, EC 1.1.1.94). Catalysed by glycerol-3-phosphate dehydrogenase (NAD(P)+): Daud_1168.
- sn-Glycerol 3-phosphate <=> Glycerone phosphate. sn-Glycerol 3-phosphate + NADP+ <=> Glycerone phosphate + NADPH + H+ (R00844, EC 1.1.1.94). Catalysed by glycerol-3-phosphate dehydrogenase (NAD(P)+): Daud_1168.
- sn-Glycerol 3-phosphate <=> 1-Acyl-sn-glycerol 3-phosphate. Acyl phosphate + sn-Glycerol 3-phosphate <=> 1-Acyl-sn-glycerol 3-phosphate + Orthophosphate (R12241, EC 2.3.1.275). Catalysed by acyl phosphate:glycerol-3-phosphate acyltransferase: Daud_1171.
- 1,2-Diacyl-sn-glycerol <=> 1,2-Diacyl-3-alpha-D-glucosyl-sn-glycerol. UDP-glucose + 1,2-Diacyl-sn-glycerol <=> UDP + 1,2-Diacyl-3-alpha-D-glucosyl-sn-glycerol (R10850, EC 2.4.1.337). Catalysed by 1,2-diacylglycerol 3-alpha-glucosyltransferase: Daud_1106.
- Phosphatidylglycerophosphate <=> Phosphatidylglycerol. Phosphatidylglycerophosphate + H2O <=> Phosphatidylglycerol + Orthophosphate (R02029, EC 3.1.3.27). Catalysed by phosphatidylglycerophosphatase: Daud_0986.
- D-Glucose 6-phosphate <=> D-Glucose. ATP + D-Glucose <=> ADP + D-Glucose 6-phosphate (R00299, EC 2.7.1.2). Catalysed by glucokinase: Daud_0297.
- D-Glucose 6-phosphate <=> D-Fructose 6-phosphate (R00771, EC 5.3.1.9). Catalysed by glucose/mannose-6-phosphate isomerase: Daud_0299.
- L-Fuculose 1-phosphate <=> Glycerone phosphate. L-Fuculose 1-phosphate <=> Glycerone phosphate + (S)-Lactaldehyde (R02262, EC 4.1.2.17). Catalysed by L-fuculose-phosphate aldolase: Daud_0650.
- Trithionate <=> HSO3-. Trithionate + HO- + NAD+ + 2 H2O <=> 3 HSO3- + NADH + H+ (R00295, EC 1.8.1.22). Catalysed by dissimilatory sulfite reductase alpha subunit: Daud_2201; dissimilatory sulfite reductase beta subunit: Daud_2200.
- L-Asparagine <=> L-Aspartate. ATP + L-Aspartate + L-Glutamine + H2O <=> AMP + Diphosphate + L-Asparagine + L-Glutamate (R00578, EC 6.3.5.4). Catalysed by asparagine synthase (glutamine-hydrolysing): Daud_0140.
- ITP <=> IMP. ITP + H2O <=> IMP + Diphosphate (R00720, EC 3.6.1.66). Catalysed by XTP/dITP diphosphohydrolase: Daud_1504.
- ITP <=> IDP. ATP + IDP <=> ADP + ITP (R00722, EC 2.7.4.6). Catalysed by nucleoside-diphosphate kinase: Daud_0088.
- Ethanol <=> Acetaldehyde. Ethanol + NAD+ <=> Acetaldehyde + NADH + H+ (R00754, EC 1.1.1.1). Catalysed by acetaldehyde dehydrogenase / alcohol dehydrogenase: Daud_2043.
- ADP-ribose <=> D-Ribose 5-phosphate. ADP-ribose + H2O <=> AMP + D-Ribose 5-phosphate (R01054, EC 3.6.1.13, 3.6.1.-). Catalysed by ADP-ribose diphosphatase: Daud_1325.
- Butanal <=> Butanoyl-CoA. Butanal + CoA + NAD+ <=> Butanoyl-CoA + NADH + H+ (R01172, EC 1.2.1.10). Catalysed by acetaldehyde dehydrogenase / alcohol dehydrogenase: Daud_2043.
- 2-Oxosuccinamate <=> Oxaloacetate. 2-Oxosuccinamate + H2O <=> Oxaloacetate + Ammonia (R00348, EC 3.5.1.3). Catalysed by omega-amidase: Daud_0560.
- Cob(I)alamin <=> Cobamide coenzyme. ATP + Cob(I)alamin <=> Triphosphate + Cobamide coenzyme (R01492, EC 2.5.1.17). Catalysed by cob(I)alamin adenosyltransferase: Daud_0043.
- Deoxycytidine <=> dCMP. dCMP + H2O <=> Deoxycytidine + Orthophosphate (R01664, EC 3.1.3.5). Catalysed by 5'/3'-nucleotidase: Daud_1231.
- (R)-S-Lactoylglutathione <=> (R)-Lactate. (R)-S-Lactoylglutathione + H2O <=> Glutathione + (R)-Lactate (R01736, EC 3.1.2.6). Catalysed by hydroxyacylglutathione hydrolase: Daud_0903.
- Nicotinamide-beta-riboside <=> Nicotinamide D-ribonucleotide. Nicotinamide D-ribonucleotide + H2O <=> Nicotinamide-beta-riboside + Orthophosphate (R02323, EC 3.1.3.5). Catalysed by 5'/3'-nucleotidase: Daud_1231.
- Nicotinamide D-ribonucleotide <=> NAD+. ATP + Nicotinamide D-ribonucleotide <=> Diphosphate + NAD+ (R00137, EC 2.7.7.18). Catalysed by nicotinate-nucleotide adenylyltransferase: Daud_1868.
- Deoxycytidine <=> Deoxyuridine. Deoxycytidine + H2O <=> Deoxyuridine + Ammonia (R02485, EC 3.5.4.5). Catalysed by cytidine deaminase: Daud_2046.
- Deoxyuridine <=> dUMP. dUMP + H2O <=> Deoxyuridine + Orthophosphate (R02102, EC 3.1.3.5). Catalysed by 5'/3'-nucleotidase: Daud_1231.
- Deoxyuridine <=> Uracil. Deoxyuridine + Orthophosphate <=> Uracil + 2-Deoxy-D-ribose 1-phosphate (R02484, EC 2.4.2.2). Catalysed by pyrimidine-nucleoside phosphorylase: Daud_1280.
- beta-D-Fructose 6-phosphate <=> alpha-D-Glucose 6-phosphate. alpha-D-Glucose 6-phosphate <=> beta-D-Fructose 6-phosphate (R02740, EC 5.3.1.9). Catalysed by glucose/mannose-6-phosphate isomerase: Daud_0299.
- 2-Deoxy-D-ribose 1-phosphate <=> 2-Deoxy-D-ribose 5-phosphate (R02749, EC 5.4.2.7). Catalysed by phosphopentomutase: Daud_1281.
- 2-Deoxy-D-ribose 5-phosphate <=> D-Glyceraldehyde 3-phosphate. 2-Deoxy-D-ribose 5-phosphate <=> D-Glyceraldehyde 3-phosphate + Acetaldehyde (R01066, EC 4.1.2.4). Catalysed by deoxyribose-phosphate aldolase: Daud_1239.
- 3-Oxoacyl-[acyl-carrier protein] <=> (3R)-3-Hydroxyacyl-[acyl-carrier protein]. (3R)-3-Hydroxyacyl-[acyl-carrier protein] + NADP+ <=> 3-Oxoacyl-[acyl-carrier protein] + NADPH + H+ (R02767, EC 1.1.1.100). Catalysed by 3-oxoacyl-[acyl-carrier protein] reductase: Daud_0642.
- (3R)-3-Hydroxyacyl-[acyl-carrier protein] <=> trans-2,3-Dehydroacyl-[acyl-carrier protein]. (3R)-3-Hydroxyacyl-[acyl-carrier protein] <=> trans-2,3-Dehydroacyl-[acyl-carrier protein] + H2O (R10208, EC 4.2.1.59). Catalysed by 3-hydroxyacyl-[acyl-carrier-protein] dehydratase: Daud_2093.
- UDP-N-acetylmuramoyl-L-alanine <=> UDP-N-acetylmuramoyl-L-alanyl-D-glutamate. ATP + UDP-N-acetylmuramoyl-L-alanine + D-Glutamate <=> ADP + Orthophosphate + UDP-N-acetylmuramoyl-L-alanyl-D-glutamate (R02783, EC 6.3.2.9). Catalysed by UDP-N-acetylmuramoylalanine--D-glutamate ligase: Daud_1438.
- UDP-N-acetylmuramoyl-L-alanyl-gamma-D-glutamyl-L-lysine <=> UDPMurNAc(oyl-L-Ala-D-gamma-Glu-L-Lys-D-Ala-D-Ala). ATP + UDP-N-acetylmuramoyl-L-alanyl-gamma-D-glutamyl-L-lysine + D-Alanyl-D-alanine <=> ADP + Orthophosphate + UDPMurNAc(oyl-L-Ala-D-gamma-Glu-L-Lys-D-Ala-D-Ala) (R04573, EC 6.3.2.10). Catalysed by UDP-N-acetylmuramoyl-tripeptide--D-alanyl-D-alanine ligase: Daud_1440.
- UDPMurNAc(oyl-L-Ala-D-gamma-Glu-L-Lys-D-Ala-D-Ala) <=> MurAc(oyl-L-Ala-D-gamma-Glu-L-Lys-D-Ala-D-Ala)-diphospho-undecaprenol. UDPMurNAc(oyl-L-Ala-D-gamma-Glu-L-Lys-D-Ala-D-Ala) + di-trans,poly-cis-Undecaprenyl phosphate <=> UMP + MurAc(oyl-L-Ala-D-gamma-Glu-L-Lys-D-Ala-D-Ala)-diphospho-undecaprenol (R05629, EC 2.7.8.13). Catalysed by phospho-N-acetylmuramoyl-pentapeptide-transferase: Daud_1439.
- MurAc(oyl-L-Ala-D-gamma-Glu-L-Lys-D-Ala-D-Ala)-diphospho-undecaprenol <=> Undecaprenyl-diphospho-N-acetylmuramoyl-(N-acetylglucosamine)-L-alanyl-gamma-D-glutamyl-L-lysyl-D-alanyl-D-alanine. MurAc(oyl-L-Ala-D-gamma-Glu-L-Lys-D-Ala-D-Ala)-diphospho-undecaprenol + UDP-N-acetyl-alpha-D-glucosamine <=> Undecaprenyl-diphospho-N-acetylmuramoyl-(N-acetylglucosamine)-L-alanyl-gamma-D-glutamyl-L-lysyl-D-alanyl-D-alanine + UDP (R05662, EC 2.4.1.227). Catalysed by UDP-N-acetylglucosamine--N-acetylmuramyl-(pentapeptide) pyrophosphoryl-undecaprenol N-acetylglucosamine transferase: Daud_1436.
- Undecaprenyl-diphospho-N-acetylmuramoyl-(N-acetylglucosamine)-L-alanyl-gamma-D-glutamyl-L-lysyl-D-alanyl-D-alanine <=> Undecaprenyl-diphospho-N-acetylmuramoyl-(N-acetylglucosamine)-L-alanyl-D-isoglutaminyl-L-lysyl-D-alanyl-D-alanine. ATP + Undecaprenyl-diphospho-N-acetylmuramoyl-(N-acetylglucosamine)-L-alanyl-gamma-D-glutamyl-L-lysyl-D-alanyl-D-alanine + Ammonia <=> ADP + Orthophosphate + Undecaprenyl-diphospho-N-acetylmuramoyl-(N-acetylglucosamine)-L-alanyl-D-isoglutaminyl-L-lysyl-D-alanyl-D-alanine (R05030, EC 6.3.5.13). Catalysed by lipid II isoglutaminyl synthase (glutamine-hydrolysing): Daud_0589; lipid II isoglutaminyl synthase (glutamine-hydrolysing): Daud_0588.
- XTP <=> Xanthosine 5'-phosphate. XTP + H2O <=> Xanthosine 5'-phosphate + Diphosphate (R02720, EC 3.6.1.66). Catalysed by XTP/dITP diphosphohydrolase: Daud_1504.
- Pantetheine <=> Pantetheine 4'-phosphate. ATP + Pantetheine <=> ADP + Pantetheine 4'-phosphate (R02971, EC 2.7.1.33). Catalysed by type III pantothenate kinase: Daud_0126.
- 3-Mercaptolactate <=> Mercaptopyruvate. 3-Mercaptolactate + NAD+ <=> Mercaptopyruvate + NADH + H+ (R03104, EC 1.1.1.27). Catalysed by L-lactate dehydrogenase: Daud_1522.
- UDP-N-acetylmuramoyl-L-alanine <=> UDP-N-acetylmuramate. ATP + UDP-N-acetylmuramate + L-Alanine <=> ADP + Orthophosphate + UDP-N-acetylmuramoyl-L-alanine (R03193, EC 6.3.2.8). Catalysed by UDP-N-acetylmuramate--alanine ligase: Daud_1435.
- 2',3'-Cyclic AMP <=> 3'-AMP. 2',3'-Cyclic AMP + H2O <=> 3'-AMP (R03537, EC 3.1.4.16). Catalysed by 2',3'-cyclic-nucleotide 2'-phosphodiesterase: Daud_1062.
- 3'-AMP <=> Adenosine. 3'-AMP + H2O <=> Adenosine + Orthophosphate (R01562, EC 3.1.3.6). Catalysed by 5'/3'-nucleotidase: Daud_1231.
- 2',3'-Cyclic UMP <=> 3'-UMP. 2',3'-Cyclic UMP + H2O <=> 3'-UMP (R03538, EC 3.1.4.16). Catalysed by 2',3'-cyclic-nucleotide 2'-phosphodiesterase: Daud_1062.
- 3'-UMP <=> Uridine. 3'-UMP + H2O <=> Uridine + Orthophosphate (R01877, EC 3.1.3.6). Catalysed by 5'/3'-nucleotidase: Daud_1231.
- Carbamate <=> Carbamoyl phosphate. ATP + Carbamate <=> ADP + Carbamoyl phosphate (R01395, EC 6.3.5.5). Catalysed by carbamoyl-phosphate synthase large subunit: Daud_1302, Daud_1774; carbamoyl-phosphate synthase small subunit: Daud_1303.
- D-Allose 6-phosphate <=> D-Allulose 6-phosphate (R09030, EC 5.3.1.6). Catalysed by ribose 5-phosphate isomerase B: Daud_2148.
- Hydrogen selenide <=> Selenophosphoric acid. ATP + Hydrogen selenide + H2O <=> AMP + Selenophosphoric acid + Orthophosphate (R03595, EC 2.7.9.3). Catalysed by selenide, water dikinase: Daud_1535, Daud_1987.
- Selenophosphoric acid <=> L-Selenocysteinyl-tRNA(Sec). L-Seryl-tRNA(Sec) + Selenophosphoric acid <=> L-Selenocysteinyl-tRNA(Sec) + Orthophosphate (R08219, EC 2.9.1.1). Catalysed by L-seryl-tRNA(Ser) seleniumtransferase: Daud_1093.
- Glutaminyl-tRNA <=> L-Glutamyl-tRNA(Gln). Glutaminyl-tRNA + L-Glutamate + Orthophosphate + ADP <=> L-Glutamyl-tRNA(Gln) + L-Glutamine + ATP + H2O (R03905, EC 6.3.5.7). Catalysed by aspartyl-tRNA(Asn)/glutamyl-tRNA(Gln) amidotransferase subunit A: Daud_1033; aspartyl-tRNA(Asn)/glutamyl-tRNA(Gln) amidotransferase subunit B: Daud_0379, Daud_1034; aspartyl-tRNA(Asn)/glutamyl-tRNA(Gln) amidotransferase subunit C: Daud_1032.
- L-Glutamyl-tRNA(Gln) <=> L-Glutamate. ATP + L-Glutamate + tRNA(Gln) <=> AMP + Diphosphate + L-Glutamyl-tRNA(Gln) (R03651, EC 6.1.1.24). Catalysed by nondiscriminating glutamyl-tRNA synthetase: Daud_1531.
- 2',3'-Cyclic CMP <=> 3'-CMP. 2',3'-Cyclic CMP + H2O <=> 3'-CMP (R03929, EC 3.1.4.16). Catalysed by 2',3'-cyclic-nucleotide 2'-phosphodiesterase: Daud_1062.
- 3'-CMP <=> Cytidine. 3'-CMP + H2O <=> Cytidine + Orthophosphate (R02370, EC 3.1.3.6). Catalysed by 5'/3'-nucleotidase: Daud_1231.
- Selenohomocysteine <=> L-Selenomethionine. Selenohomocysteine + 5-Methyltetrahydropteroyltri-L-glutamate <=> L-Selenomethionine + Tetrahydropteroyltri-L-glutamate (R09365, EC 2.1.1.14). Catalysed by 5-methyltetrahydropteroyltriglutamate--homocysteine methyltransferase: Daud_1996.
- L-Selenomethionine <=> Selenomethionyl-tRNA(Met). ATP + L-Selenomethionine + tRNA(Met) <=> AMP + Diphosphate + Selenomethionyl-tRNA(Met) (R04773, EC 6.1.1.10). Catalysed by methionyl-tRNA synthetase: Daud_0041.
- 2',3'-Cyclic GMP <=> Guanosine 3'-phosphate. 2',3'-Cyclic GMP + H2O <=> Guanosine 3'-phosphate (R05135, EC 3.1.4.16). Catalysed by 2',3'-cyclic-nucleotide 2'-phosphodiesterase: Daud_1062.
- Guanosine 3'-phosphate <=> Guanosine. Guanosine 3'-phosphate + H2O <=> Guanosine + Orthophosphate (R02148, EC 3.1.3.6). Catalysed by 5'/3'-nucleotidase: Daud_1231.
- trans-3-Chloroallyl aldehyde <=> trans-3-Chloro-2-propene-1-ol. trans-3-Chloro-2-propene-1-ol + NAD+ <=> trans-3-Chloroallyl aldehyde + NADH + H+ (R05233, EC 1.1.1.1). Catalysed by acetaldehyde dehydrogenase / alcohol dehydrogenase: Daud_2043.
- cis-3-Chloroallyl aldehyde <=> cis-3-Chloro-2-propene-1-ol. cis-3-Chloro-2-propene-1-ol + NAD+ <=> cis-3-Chloroallyl aldehyde + NADH + H+ (R05234, EC 1.1.1.1). Catalysed by acetaldehyde dehydrogenase / alcohol dehydrogenase: Daud_2043.
- Cobalt-precorrin 3 <=> Cobalt-precorrin 4. Cobalt-precorrin 3 + S-Adenosyl-L-methionine <=> Cobalt-precorrin 4 + S-Adenosyl-L-homocysteine (R05809, EC 2.1.1.131). Catalysed by precorrin-3B C17-methyltransferase / cobalt-factor III methyltransferase: Daud_1851.
- (S)-2-Aminobutanoate <=> 2-Oxobutanoate. (S)-2-Aminobutanoate + 2-Oxoglutarate <=> 2-Oxobutanoate + L-Glutamate (R10991, EC 2.6.1.42). Catalysed by branched-chain amino acid aminotransferase: Daud_0351, Daud_2032.
- Acyl-[acyl-carrier protein] <=> Acyl phosphate. Acyl-[acyl-carrier protein] + Orthophosphate <=> Acyl phosphate + Acyl-carrier protein (R12240, EC 2.3.1.274). Catalysed by phosphate acyltransferase: Daud_0638.
- Acyl-[acyl-carrier protein] + Malonyl-[acyl-carrier protein] <=> 3-Oxoacyl-[acyl-carrier protein] + CO2 + Acyl-carrier protein (R02768, EC 2.3.1.179). Catalysed by 3-oxoacyl-[acyl-carrier-protein] synthase II: Daud_0644, Daud_0674.

## Other genes on the map
- Daud_2143: ATP synthase F0, A subunit [K02108]
- Daud_2141: ATP synthase F0, B subunit [K02109]
- Daud_2142: ATP synthase F0, C subunit [K02110]
- Daud_2139: ATP synthase F1, alpha subunit [K02111; EC 7.1.2.2, 7.2.2.1]
- Daud_2137: ATP synthase F1, beta subunit [K02112; EC 7.1.2.2, 7.2.2.1]
- Daud_2140: ATP synthase F1, delta subunit [K02113]
- Daud_2136: ATP synthase F1, epsilon subunit [K02114]
- Daud_2138: ATP synthase F1, gamma subunit [K02115]
- Daud_1369: penicillin-binding protein, 1A family [K05366; EC 2.4.99.28, 3.4.16.4]
- Daud_1463: Peptidoglycan glycosyltransferase [K05515; EC 3.4.16.4]
- Daud_1227: Serine-type D-Ala-D-Ala carboxypeptidase [K07258; EC 3.4.16.4]
- Daud_1398: Serine-type D-Ala-D-Ala carboxypeptidase [K07258; EC 3.4.16.4]
- Daud_1877: Serine-type D-Ala-D-Ala carboxypeptidase [K07258; EC 3.4.16.4]
- Daud_1442: stage V sporulation protein D [K08384]

## Modules complete in this genome
- Lysine biosynthesis, DAP aminotransferase pathway, aspartate => lysine (M00527)
- Valine/isoleucine biosynthesis, pyruvate => valine / 2-oxobutanoate => isoleucine (M00019)
- Shikimate pathway, phosphoenolpyruvate + erythrose-4P => chorismate (M00022)
- Tryptophan biosynthesis, chorismate => tryptophan (M00023)
- Histidine biosynthesis, PRPP => histidine (M00026)
- Ornithine biosynthesis, glutamate => ornithine (M00028)
- De novo purine biosynthesis, PRPP + glutamine => IMP (M00048)
- Adenine ribonucleotide biosynthesis, IMP => ADP,ATP (M00049)
- Guanine ribonucleotide biosynthesis, IMP => GDP,GTP (M00050)
- Pyrimidine ribonucleotide biosynthesis, UMP => UDP/UTP,CDP/CTP (M00052)
- Polyamine biosynthesis, arginine => agmatine => putrescine => spermidine (M00133)
- C1-unit interconversion, prokaryotes (M00140)
- Glycolysis, core module involving three-carbon compounds (M00002)
- Gluconeogenesis, oxaloacetate => fructose-6P (M00003)
- PRPP biosynthesis, ribose-5P => PRPP (M00005)
- Glycolysis (Embden-Meyerhof pathway), glucose => pyruvate (M00001)
- NAD biosynthesis, aspartate => quinolinate => NAD (M00115)
- Reductive acetyl-CoA pathway (Wood-Ljungdahl pathway) (M00377)
- Pentose phosphate pathway, non-oxidative phase, fructose-6P => ribose-5P (M00007)
- Proline biosynthesis, glutamate => proline (M00015)
- Threonine biosynthesis, aspartate => homoserine => threonine (M00018)
- Coenzyme A biosynthesis, pantothenate => CoA (M00120)
- Biotin biosynthesis, pimeloyl-ACP/CoA => biotin (M00123)
- Acetyl-CoA pathway, CO2 => acetyl-CoA (M00422)
- Isoleucine biosynthesis, threonine => 2-oxobutanoate => isoleucine (M00570)
- F-type ATPase, prokaryotes and chloroplasts (M00157)
- Leucine biosynthesis, 2-oxoisovalerate => 2-oxoisocaproate (M00432)
- Fatty acid biosynthesis, elongation (M00083)
- CAM (Crassulacean acid metabolism), dark (M00168)
- Pyruvate oxidation, pyruvate => acetyl-CoA (M00307)
- Nitrogen fixation, nitrogen => ammonia (M00175)
- Arginine biosynthesis, ornithine => arginine (M00844)
- Siroheme biosynthesis, glutamyl-tRNA => siroheme (M00846)
- Heme biosynthesis, archaea, siroheme => heme (M00847)
- dTDP-L-Rha biosynthesis, Glc-1P => dTDP-L-Rha (M00793)
- UDP-GlcNAc biosynthesis, prokaryotes, Fru-6P => UDP-GlcNAc (M00909)
- Pyridoxal phosphate biosynthesis, R5P + glyceraldehyde-3P + glutamine => pyridoxal-P (M00916)
- UDP-MurNAc biosynthesis, Fru-6P => UDP-MurNAc (M00995)
- GDP-Man biosynthesis, Fru-6P => GDP-Man (M01000)

## Related pathways
- Glycolysis / Gluconeogenesis; Citrate cycle (TCA cycle); Pentose phosphate pathway; Pentose and glucuronate interconversions; Fructose and mannose metabolism; Galactose metabolism; Fatty acid biosynthesis; Mycolic acid biosynthesis; Ubiquinone and other terpenoid-quinone biosynthesis; Oxidative phosphorylation; Arginine biosynthesis; Purine metabolism; Pyrimidine metabolism; Alanine, aspartate and glutamate metabolism; Glycine, serine and threonine metabolism; Monobactam biosynthesis; Cysteine and methionine metabolism; Valine, leucine and isoleucine degradation; Valine, leucine and isoleucine biosynthesis; Lysine biosynthesis; Lysine degradation; Arginine and proline metabolism; Carbapenem biosynthesis; Histidine metabolism; Tyrosine metabolism; Phenylalanine metabolism; Phenylalanine, tyrosine and tryptophan biosynthesis; Novobiocin biosynthesis; beta-Alanine metabolism; Selenocompound metabolism; D-Amino acid metabolism; Glutathione metabolism; Starch and sucrose metabolism; Amino sugar and nucleotide sugar metabolism; Streptomycin biosynthesis; Polyketide sugar unit biosynthesis; Acarbose and validamycin biosynthesis; Biosynthesis of various nucleotide sugars; O-Antigen repeat unit biosynthesis; Exopolysaccharide biosynthesis; Peptidoglycan biosynthesis; Teichoic acid biosynthesis; Glycerolipid metabolism; Glycerophospholipid metabolism; Pyruvate metabolism; Chloroalkane and chloroalkene degradation; Naphthalene degradation; Aminobenzoate degradation; Glyoxylate and dicarboxylate metabolism; Nitrotoluene degradation; Propanoate metabolism; Butanoate metabolism; C5-Branched dibasic acid metabolism; One carbon pool by folate; Methane metabolism; Carbon fixation by Calvin cycle; Other carbon fixation pathways; Thiamine metabolism; Riboflavin metabolism; Vitamin B6 metabolism; Nicotinate and nicotinamide metabolism; Pantothenate and CoA biosynthesis; Biotin metabolism; Folate biosynthesis; Porphyrin metabolism; Terpenoid backbone biosynthesis; Nitrogen metabolism; Sulfur metabolism; Biosynthesis of various plant secondary metabolites
